One subsystem of Path2Models BMID000000140611, a genome-scale metabolic model of Thiomicrospira crunogena (strain XCL-2): 4 reactions and 1 gene.
The model assigns no subsystems; reactions are grouped by the KEGG pathway of their KEGG reaction, so a group may be only a fragment of its pathway. Arrows are two-way because the pipeline did not curate directions.

- 1-alkyl-sn-glycero-3-phosphocholine + fatty acid anion <-> 2-acyl-1-alkyl-sn-glycero-3-phosphocholine + H2O in the intracellular. Plasmanylcholine 2-acylhydrolase (EC 3.1.1.4), encoded by Tcr_0489. KEGG R07387.
- 1-alkyl-sn-glycero-3-phosphocholine + acyl-CoA <-> CoA + 2-acyl-1-alkyl-sn-glycero-3-phosphocholine in the intracellular. Acyl-CoA:1-alkyl-sn-glycero-3-phosphocholine O-acyltransferase (EC 2.3.1.23, 2.3.1.63), encoded by Tcr_0489. KEGG R03438.
- 1-(alk-1-enyl)-sn-glycero-3-phosphoethanolamine + fatty acid anion <-> 1-(alk-1-enyl)-2-acyl-sn-glycero-3-phosphoethanolamine + H2O in the intracellular. Plasmenylethanolamine 2-acylhydrolase (EC 3.1.1.4), encoded by Tcr_0489. KEGG R07379.
- CoA + 1-(alk-1-enyl)-2-acyl-sn-glycero-3-phosphoethanolamine <-> acyl-CoA + 1-(alk-1-enyl)-sn-glycero-3-phosphoethanolamine in the intracellular. Acyl-CoA:1-alkenylglycerophosphoethanolamine O-acyltransferase (EC 2.3.1.121), encoded by Tcr_0489. KEGG R04413.

Subsystem: Ether lipid metabolism